One subsystem of Path2Models BMID000000141616, a genome-scale metabolic model of Flavobacterium psychrophilum (strain JIP02/86 / ATCC 49511): 4 reactions and 6 genes.
The model assigns no subsystems; reactions are grouped by the KEGG pathway of their KEGG reaction, so a group may be only a fragment of its pathway. Arrows are two-way because the pipeline did not curate directions.

1. 4-aminobutanal:NAD+ 1-oxidoreductase, EC 1.2.1.-, 1.2.1.19, 1.2.1.3
   H2O + 4-ammoniobutanal + NAD(+) <=> 2 H(+) + NADH(2-) + 4-aminobutanoate  (intracellular)
   Genes: FP0888 or FP2325

2. 3-aminopropanal:NAD+ oxidoreductase, EC 1.2.1.-, 1.2.1.19, 1.2.1.3, 1.2.1.5, 1.2.1.8
   H2O + 3-ammoniopropanal + NAD(+) <=> 2 H(+) + NADH(2-) + beta-alanine zwitterion  (intracellular)
   Genes: FP0888 or FP2325

3. (R)-Pantoate:beta-alanine ligase (AMP-forming), EC 6.3.2.1
   H(+) + diphosphate(3-) + AMP + (R)-pantothenate <=> beta-alanine zwitterion + ATP + (R)-pantoate  (intracellular)
   Genes: FP0108 or MetaCyc_GJEP_182_MONOMER

4. L-aspartate 1-carboxy-lyase (beta-alanine-forming), EC 4.1.1.11, 4.1.1.15
   H(+) + L-aspartate(1-) <=> CO(2) + beta-alanine zwitterion  (intracellular)
   Genes: FP0107 or MetaCyc_GJEP_181_MONOMER

Genes: FP0888, FP2325, FP0108, MetaCyc_GJEP_182_MONOMER, FP0107, MetaCyc_GJEP_181_MONOMER

Subsystem: beta-Alanine metabolism